One subsystem of Lactobacillus sp. UMNPBX6 (Tjmoutinho/Lactobacillus), a genome-scale metabolic model of Lactobacillus sp. UMNPBX6: 9 reactions and 9 genes.
The model file names no subsystems; reactions are grouped by the subsystem or pathway that their identifiers have in BiGG, VMH, KEGG or MetaCyc, so a group may be only a fragment of its pathway.

reaction | equation | compartment | EC | gene rule | PMID
(R)-Lactate:ferricytochrome-c 2-oxidoreductase | 2 Cytochrome c3+ + D-Lactate ⇌ Pyruvate + 2 H+ + 2 Cytochrome c2+ | cytosol | 1.1.2.4 | 2042041_._3_._peg_._1065 | -
Pyruvate:oxygen 2-oxidoreductase (phosphorylating) | O2 + Phosphate + Pyruvate + H+ → CO2 + H2O2 + Acetylphosphate | cytosol | 1.2.3.3 | 2042041_._3_._peg_._1875 | -
diphosphate:acetate phosphotransferase | PPi + Acetate ⇌ Phosphate + Acetylphosphate | cytosol | 2.7.2.12 | 2042041_._3_._peg_._508 | -
(R)-Lactate:NAD+ oxidoreductase | NAD + D-Lactate ⇌ NADH + Pyruvate + H+ | cytosol | 1.1.1.28 | 2042041_._3_._peg_._1065 or 2042041_._3_._peg_._1065 | -
(S)-Lactate:ferricytochrome-c 2-oxidoreductase | 2 Cytochrome c3+ + L-Lactate ⇌ Pyruvate + 2 H+ + 2 Cytochrome c2+ | cytosol | 1.1.2.3 | 2042041_._3_._peg_._671 or 2042041_._3_._peg_._766 or 2042041_._3_._peg_._934 | -
phosphate:oxaloacetate carboxy-lyase (adding phosphate;phosphoenolpyruvate-forming) | Phosphate + Oxaloacetate + H+ ⇌ H2O + CO2 + Phosphoenolpyruvate | cytosol | 4.1.1.31 | 2042041_._3_._peg_._1346 | -
oxaloacetate carboxy-lyase (pyruvate-forming) | Oxaloacetate + H+ → CO2 + Pyruvate | cytosol | 1.1.1.38, 1.1.1.40, 4.1.1.112 | 2042041_._3_._peg_._1140 | -
(S)-lactate acetaldehyde-lyase (formate-forming) | L-Lactate ⇌ Formate + Acetaldehyde | cytosol | 4.1.2.36 | 2042041_._3_._peg_._581 | -
2-Oxopropanal:NADP+ oxidoreductase | H2O + NADP + 2-Oxopropanal → NADPH + Pyruvate + 2 H+ | cytosol | 1.2.1.49 | - | -

Subsystem: Pyruvate metabolism